One subsystem of panLactobacillus_jensenii (korem-lab/pymgpipe), a genome-scale metabolic model of an organism or community that the file does not name: 6 reactions.

- 2 H+ + Hydroxymethylglutaryl-CoA + 2 NADH -> CoA + (R)-mevalonate + 2 NAD+ in the cytosol. Hydroxymethylglutaryl CoA reductase (ir), no gene assigned.
- ATP + (R)-mevalonate -> (R)-5-phosphonatomevalonate(3-) + ADP + H+ in the cytosol. Mevalonate Kinase (ATP) Cytosol, no gene assigned.
- (R)-5-phosphonatomevalonate(3-) + ATP -> (R)-5-Diphosphomevalonate + ADP in the cytosol. Phosphomevalonate Kinase, Cytosol, no gene assigned.
- (R)-5-Diphosphomevalonate + ATP -> ADP + CO2 + Isopentenyl diphosphate + phosphate in the cytosol. Diphosphomevalonate Decarboxylase, Cytosol, no gene assigned.
- Isopentenyl diphosphate <-> Dimethylallyl diphosphate in the cytosol. Isopentenyl-Diphosphate D-Isomerase (EC 5.3.3.2), no gene assigned.
- CoA + H+ + Hydroxymethylglutaryl-CoA <-> Acetoacetyl-CoA + Acetyl-CoA + H2O in the cytosol. Hydroxymethylglutaryl CoA synthase (EC 2.3.3.10), no gene assigned.

Subsystem: Squalene and cholesterol synthesis